Phenylalanine, tyrosine and tryptophan biosynthesis in [Clostridium] sp. CAG:921 (metagenomic species pangenome msp_1257)
Subsystem of Gut microbiome atlas model msp_1257, a genome-scale metabolic model of [Clostridium] sp. CAG:921 (metagenomic species pangenome msp_1257). It holds 7 reactions.
The model file names no subsystems; reactions are grouped by the subsystem or pathway that their identifiers have in BiGG, VMH, KEGG or MetaCyc, so a group may be only a fragment of its pathway.

1. Phosphoenolpyruvate:D-erythrose-4-phosphate, EC 2.5.1.54, 4.1.2.15
   H2O + Phosphoenolpyruvate + D-Erythrose4-phosphate -> Phosphate + H+ + DAHP  (cytosol)

2. 2-Dehydro-3-deoxy-D-arabino-heptonate 7-phosphate phosphate-lyase, EC 4.2.3.4, 4.6.1.3
   DAHP -> Phosphate + H+ + 5-Dehydroquinate  (cytosol)

3. 3-Dehydroquinate hydro-lyase, EC 4.2.1.10
   5-Dehydroquinate -> H2O + 3-Dehydroshikimate  (cytosol)

4. Shikimate:NADP+ 5-oxidoreductase, EC 1.1.1.25, 1.1.1.282
   NADP + Shikimate <-> NADPH + H+ + 3-Dehydroshikimate  (cytosol)

5. ATP:shikimate 3-phosphotransferase, EC 2.7.1.71
   ATP + Shikimate -> ADP + 3-phosphoshikimate  (cytosol)

6. Phosphoenolpyruvate:3-phosphoshikimate, EC 2.5.1.19
   Phosphoenolpyruvate + 3-phosphoshikimate <-> Phosphate + H+ + 5-O--1-Carboxyvinyl-3-phosphoshikimate  (cytosol)

7. 5-O-(1-Carboxyvinyl)-3-phosphoshikimate phosphate-lyase, EC 4.2.3.5
   5-O--1-Carboxyvinyl-3-phosphoshikimate -> Phosphate + H+ + Chorismate  (cytosol)